Nicotinate and nicotinamide metabolism in Nitrosococcus watsoni (strain C-113)
Subsystem of Path2Models BMID000000141371, a genome-scale metabolic model of Nitrosococcus watsoni (strain C-113). It holds 17 reactions and 23 genes.
The model assigns no subsystems; reactions are grouped by the KEGG pathway of their KEGG reaction, so a group may be only a fragment of its pathway. Arrows are two-way because the pipeline did not curate directions.

1. L-aspartate:oxygen oxidoreductase (MNXR55085_i), EC 1.4.3.16
   H(+) + hydrogen peroxide + Iminoaspartate ⇌ dioxygen + L-aspartate(1-)  (intracellular)
   Genes: Nwat_0667 or MetaCyc_GHXU_679_MONOMER

2. L-aspartate:NADP+ oxidoreductase (deaminating) (MNXR60407_i), EC 1.4.1.21
   H(+) + H(+) + Iminoaspartate + NADPH ⇌ L-aspartate(1-) + NADP(+)  (intracellular)
   Genes: Nwat_0667

3. L-aspartate:NAD+ oxidoreductase (deaminating) (MNXR55081_i), EC 1.4.1.21
   H(+) + H(+) + NADH(2-) + Iminoaspartate ⇌ L-aspartate(1-) + NAD(+)  (intracellular)
   Genes: Nwat_0667

4. Deamido-NAD+:L-glutamine amido-ligase (AMP-forming) (MNXR33034_i), EC 6.3.1.5, 6.3.5.1
   H2O + ATP + deamido-NAD(2-) + L-glutamine zwitterion ⇌ H(+) + diphosphate(3-) + AMP + NAD(+) + L-glutamate  (intracellular)
   Genes: Nwat_0993 or MetaCyc_GHXU_1017_MONOMER

5. ATP:nicotinamide-nucleotide adenylyltransferase (MNXR3827_i), EC 2.7.7.1, 2.7.7.18
   H(+) + ATP + beta-nicotinamide D-ribonucleotide ⇌ diphosphate(3-) + NAD(+)  (intracellular)
   Genes: Nwat_0455

6. ATP:NAD+ 2'-phosphotransferase (MNXR3759_i), EC 2.7.1.23
   H(+) + NADP(+) + ADP ⇌ ATP + NAD(+)  (intracellular)
   Genes: Nwat_1834 or Nwat_0362 or Nwat_0363 or MetaCyc_GHXU_1871_MONOMER

7. NADPH:NAD+ oxidoreductase (MNXR3771_i), EC 1.6.1.1, 1.6.1.2
   NADPH + NAD(+) ⇌ NADH(2-) + NADP(+)  (intracellular)
   Genes: Nwat_0362 or Nwat_0363 or Nwat_1834 or MetaCyc_GHXU_368_MONOMER or MetaCyc_GHXU_369_MONOMER

8. NADP+ 2'-phosphohydrolase (MNXR3767_i), EC 3.1.3.-
   H2O + NADP(+) ⇌ NAD(+) + phosphate  (intracellular)

9. deamido-NAD+:ammonia ligase (AMP-forming) (MNXR3769_i), EC 6.3.1.5, 6.3.5.1
   H(+) + diphosphate(3-) + AMP + NAD(+) ⇌ NH4(+) + ATP + deamido-NAD(2-)  (intracellular)
   Genes: Nwat_0993 or MetaCyc_GHXU_1017_MONOMER

10. ATP:nicotinamide-nucleotide adenylyltransferase (MNXR3836_i), EC 2.7.7.1, 2.7.7.18
   H(+) + nicotinate beta-D-ribonucleotide + ATP ⇌ diphosphate(3-) + deamido-NAD(2-)  (intracellular)
   Genes: Nwat_0455 or MetaCyc_GHXU_462_MONOMER

11. Nicotinate-nucleotide:pyrophosphate phosphoribosyltransferase (carboxylating) (MNXR55770_i), EC 2.4.2.19
   2 H(+) + 5-phosphoribosyl diphosphate + quinolinate(2-) ⇌ diphosphate(3-) + CO(2) + nicotinate beta-D-ribonucleotide  (intracellular)
   Genes: Nwat_2243 or MetaCyc_GHXU_2290_MONOMER

12. Nicotinate D-ribonucleotide phosphohydrolase (MNXR3870_i), EC 3.1.3.5
   nicotinate beta-D-ribonucleotide + H2O ⇌ beta-D-ribosylnicotinate + phosphate  (intracellular)
   Genes: Nwat_1302 or Nwat_2322

13. Nicotinate D-ribonucleotide:diphosphate phosphoribosyltransferase (MNXR55749_i), EC 2.4.2.11
   H(+) + nicotinate + 5-phosphoribosyl diphosphate ⇌ diphosphate(3-) + nicotinate beta-D-ribonucleotide  (intracellular)
   Genes: Nwat_2025 or MetaCyc_GHXU_2065_MONOMER

14. Nicotinamide amidohydrolase (MNXR3835_i), EC 3.5.1.19
   H2O + nicotinamide ⇌ NH4(+) + nicotinate  (intracellular)
   Genes: Nwat_0371 or MetaCyc_GHXU_377_MONOMER

15. NAD+ phosphohydrolase (MNXR3745_i), EC 3.6.1.22, 3.6.1.9, 6.5.1.2
   H2O + NAD(+) ⇌ 2 H(+) + AMP + beta-nicotinamide D-ribonucleotide  (intracellular)

16. Nicotinamide ribonucleotide phosphohydrolase (MNXR15016_i), EC 3.1.3.5
   H2O + beta-nicotinamide D-ribonucleotide ⇌ beta-nicotinamide D-riboside + phosphate  (intracellular)
   Genes: Nwat_1302 or Nwat_2322 or MetaCyc_GHXU_1326_MONOMER

17. glycerone phosphate:iminosuccinate alkyltransferase (cyclizing) (MNXR55871_i), EC 2.5.1.72
   Iminoaspartate + glycerone phosphate ⇌ 2 H2O + quinolinate(2-) + phosphate  (intracellular)
   Genes: Nwat_0399 or MetaCyc_GHXU_405_MONOMER